Nucleotides and nucleic acids in Lactobacillus equicursoris DSM 19284 JCM 14600 CIP 110162
Subsystem of EMBL GEMs Lactobacillus equicursoris DSM 19284 JCM 14600 CIP 110162, a genome-scale metabolic model of Lactobacillus equicursoris DSM 19284 JCM 14600 CIP 110162. It holds 8 reactions and 6 genes.
The model file names no subsystems; reactions are grouped by the subsystem or pathway that their identifiers have in BiGG, VMH, KEGG or MetaCyc, so a group may be only a fragment of its pathway.

1. Deoxycytidine kinase, EC 2.7.1.145, 2.7.1.213, 2.7.1.74
   ATP + Deoxycytidine => ADP + DCMP + H+  (cytosol)
   Genes: WP_008459603.1

2. NAD kinase  GTP, EC 2.7.1.23
   GTP + Nicotinamide adenine dinucleotide => GDP + H+ + Nicotinamide adenine dinucleotide phosphate  (cytosol)
   Genes: WP_054667654.1

3. NAD kinase  dATP, EC 2.7.1.23
   DATP + Nicotinamide adenine dinucleotide => DADP + H+ + Nicotinamide adenine dinucleotide phosphate  (cytosol)
   Genes: WP_054667654.1

4. NAD kinase  dGTP, EC 2.7.1.23
   DGTP + Nicotinamide adenine dinucleotide => DGDP + H+ + Nicotinamide adenine dinucleotide phosphate  (cytosol)
   Genes: WP_054667654.1

5. NAD kinase  dCTP, EC 2.7.1.23
   DCTP + Nicotinamide adenine dinucleotide => DCDP + H+ + Nicotinamide adenine dinucleotide phosphate  (cytosol)
   Genes: WP_054667654.1

6. NAD kinase  dTTP, EC 2.7.1.23
   DTTP + Nicotinamide adenine dinucleotide => DTDP + H+ + Nicotinamide adenine dinucleotide phosphate  (cytosol)
   Genes: WP_054667654.1

7. Phosphoribosylformylglycinamidine synthase, EC 6.3.5.3
   ATP + N2-Formyl-N1-(5-phospho-D-ribosyl)glycinamide + L-Glutamine + H2O => ADP + 2-(Formamido)-N1-(5-phospho-D-ribosyl)acetamidine + L-Glutamate + 2 H+ + Phosphate  (cytosol)
   Genes: WP_008459720.1 and WP_008459722.1 and WP_008459724.1

8. Phosphoribosylaminoimidazole synthetase, EC 6.3.3.1
   ATP + 2-(Formamido)-N1-(5-phospho-D-ribosyl)acetamidine => ADP + 5-amino-1-(5-phospho-D-ribosyl)imidazole + H+ + Phosphate  (cytosol)
   Genes: WP_008459716.1